v1 (niazchebuet/mazie_CH): Flavone and flavonol biosynthesis (part 4 of 8)
Organism: Zea mays
17 reactions and 89 genes.
The model file names no subsystems; reactions are grouped by the subsystem or pathway that their identifiers have in BiGG, VMH, KEGG or MetaCyc, so a group may be only a fragment of its pathway.

(continued) [GRMZM2G074395] or LOC100193773 [GRMZM2G043295] or LOC100274426 [GRMZM2G113653] or LOC100193773 [GRMZM2G043295] or LOC103635745 [GRMZM2G074331] or LOC100193773 [GRMZM2G043295] or LOC100191999 [GRMZM2G042865] or LOC100193773 [GRMZM2G043295] or LOC100382397 [GRMZM2G074631] or LOC100193773 [GRMZM2G043295] or LOC100383589 [GRMZM2G095807] or LOC100193773 [GRMZM2G043295] or LOC103636673 [GRMZM2G130119] or LOC100193773 [GRMZM2G043295] or LOC100282183 [GRMZM2G036409] or LOC100193773 [GRMZM2G043295] or LOC100381816 [GRMZM2G111344] or LOC100193773 [GRMZM2G043295] or LOC100272862 [GRMZM5G815665] or LOC100193773 [GRMZM2G043295] or LOC103632152 [GRMZM5G892627] or LOC100193773 [GRMZM2G043295] or LOC100384470 [GRMZM2G097030] or LOC100193773 [GRMZM2G043295] or LOC103633813 [GRMZM2G137980] or LOC100193773 [GRMZM2G043295] or LOC100280143 [GRMZM2G117878] or LOC100193773 [GRMZM2G043295] or LOC103633203 [GRMZM2G395508] or LOC100193773 [GRMZM2G043295] or LOC103633204 [GRMZM2G095261] or LOC100193773 [GRMZM2G043295] or LOC100282080 [GRMZM2G155911] or LOC100193773 [GRMZM2G043295] or GRMZM2G455075 or LOC100193773 [GRMZM2G043295] or LOC100193798 [GRMZM2G096412] or LOC100193773 [GRMZM2G043295] or LOC100279546 [GRMZM2G060993] or LOC100193773 [GRMZM2G043295] or LOC100382065 [GRMZM2G067361] or LOC100193773 [GRMZM2G043295] or LOC103630075 [GRMZM2G458776] or LOC100193773 [GRMZM2G043295] or LOC103630127 [GRMZM2G051474] or LOC100193773 [GRMZM2G043295] or LOC100217043 [GRMZM2G037545] or LOC100193773 [GRMZM2G043295] or LOC100273043 [GRMZM2G082037] or LOC100193773 [GRMZM2G043295] or GRMZM2G043695 or LOC100193773 [GRMZM2G043295] or AC206788.3_FGP015 or LOC100193773 [GRMZM2G043295] or LOC100282905 [GRMZM2G058314] or LOC100193773 [GRMZM2G043295] or LOC103626938 [GRMZM2G449019] or LOC100193773 [GRMZM2G043295] or GRMZM2G148277 or LOC100193773 [GRMZM2G043295] or LOC103627130 [GRMZM2G325014] or LOC100193773 [GRMZM2G043295] or LOC100273247 [GRMZM2G325023] or LOC100193773 [GRMZM2G043295] or LOC103627131 [GRMZM2G008935] or LOC100193773 [GRMZM2G043295] or AC200215.3_FGP002 or LOC100193773 [GRMZM2G043295] or LOC103628612 [GRMZM2G412335] or LOC100193773 [GRMZM2G043295] or LOC103628614 [GRMZM2G341770] or LOC100193773 [GRMZM2G043295] or GRMZM2G161625 or LOC100193773 [GRMZM2G043295] or LOC103628618 [GRMZM2G327662] or LOC100193773 [GRMZM2G043295] or GRMZM2G151332 or LOC100193773 [GRMZM2G043295] or LOC100277344 [GRMZM2G085054] or LOC100193773 [GRMZM2G043295] or LOC100281070 [GRMZM2G085854] or LOC100193773 [GRMZM2G043295] or LOC100281121 [GRMZM2G426415] or LOC100193773 [GRMZM2G043295] or LOC100285624 [GRMZM2G007012] or LOC100193773 [GRMZM2G043295] or LOC100216716 [GRMZM2G389944] or LOC100193773 [GRMZM2G043295] or LOC100192114 [GRMZM2G015709] or LOC100193773 [GRMZM2G043295] or LOC103654463 [GRMZM2G301148] or LOC100193773 [GRMZM2G043295] or LOC100383065 [GRMZM2G156026] or LOC100193773 [GRMZM2G043295] or LOC100281891 [GRMZM2G007795] or LOC100193773 [GRMZM2G043295] or AC184831.3_FGP003 or LOC100193773 [GRMZM2G043295] or GRMZM2G131928 or LOC100193773 [GRMZM2G043295] or LOC103649679 [GRMZM2G178209] or LOC100193773 [GRMZM2G043295] or LOC100281698 [GRMZM2G479038] or LOC100193773 [GRMZM2G043295] or LOC100281803 [GRMZM2G338465] or LOC100193773 [GRMZM2G043295] or LOC100279846 [GRMZM2G105991] or LOC100193773 [GRMZM2G043295] or LOC100381705 [GRMZM2G381025] or LOC100193773 [GRMZM2G043295] or GRMZM2G122072 or LOC100193773 [GRMZM2G043295] or LOC107546776 [GRMZM5G888620] or LOC100193773 [GRMZM2G043295] or LOC103645845 [GRMZM2G160523] or LOC100193773 [GRMZM2G043295] or GRMZM2G044884 or LOC100193773 [GRMZM2G043295] or LOC100273051 [GRMZM2G035755] or LOC100193773 [GRMZM2G043295] or LOC103647206 [GRMZM2G463996] or LOC100193773 [GRMZM2G043295] or LOC100194073 [GRMZM2G173926] or LOC100193773 [GRMZM2G043295] or GRMZM2G047910 or LOC100193773 [GRMZM2G043295] or LOC100192877 [GRMZM2G113794] or LOC100193773 [GRMZM2G043295] or LOC103647700 [GRMZM2G415973] or LOC100193773 [GRMZM2G043295] or LOC100217238 [GRMZM2G022242] or LOC100193773 [GRMZM2G043295] or LOC100191964 [GRMZM2G056335] or LOC100193773 [GRMZM2G043295] or LOC100191617 [GRMZM2G372068] or LOC100193773 [GRMZM2G043295] or LOC100283506 [GRMZM2G156127] or LOC100193773 [GRMZM2G043295] or LOC103649648 [GRMZM2G324466] or LOC100193773 [GRMZM2G043295] or GRMZM2G039129 or LOC100193773 [GRMZM2G043295] or bx9 or LOC100193773 [GRMZM2G043295] or LOC100382444 [GRMZM2G179063] or LOC100193773 [GRMZM2G043295] or LOC100283389 [GRMZM2G074395] or LOC100274426 [GRMZM2G113653] or LOC103635745 [GRMZM2G074331] or LOC100274426 [GRMZM2G113653] or LOC100191999 [GRMZM2G042865] or LOC100274426 [GRMZM2G113653] or LOC100382397 [GRMZM2G074631] or LOC100274426 [GRMZM2G113653] or LOC100383589 [GRMZM2G095807] or LOC100274426 [GRMZM2G113653] or LOC103636673 [GRMZM2G130119] or LOC100274426 [GRMZM2G113653] or LOC100282183 [GRMZM2G036409] or LOC100274426 [GRMZM2G113653] or LOC100381816 [GRMZM2G111344] or LOC100274426 [GRMZM2G113653] or LOC100272862 [GRMZM5G815665] or LOC100274426 [GRMZM2G113653] or LOC103632152 [GRMZM5G892627] or LOC100274426 [GRMZM2G113653] or LOC100384470 [GRMZM2G097030] or LOC100274426 [GRMZM2G113653] or LOC103633813 [GRMZM2G137980] or LOC100274426 [GRMZM2G113653] or LOC100280143 [GRMZM2G117878] or LOC100274426 [GRMZM2G113653] or LOC103633203 [GRMZM2G395508] or LOC100274426 [GRMZM2G113653] or LOC103633204 [GRMZM2G095261] or LOC100274426 [GRMZM2G113653] or LOC100282080 [GRMZM2G155911] or LOC100274426 [GRMZM2G113653] or GRMZM2G455075 or LOC100274426 [GRMZM2G113653] or LOC100193798 [GRMZM2G096412] or LOC100274426 [GRMZM2G113653] or LOC100279546 [GRMZM2G060993] or LOC100274426 [GRMZM2G113653] or LOC100382065 [GRMZM2G067361] or LOC100274426 [GRMZM2G113653] or LOC103630075 [GRMZM2G458776] or LOC100274426 [GRMZM2G113653] or LOC103630127 [GRMZM2G051474] or LOC100274426 [GRMZM2G113653] or LOC100217043 [GRMZM2G037545] or LOC100274426 [GRMZM2G113653] or LOC100273043 [GRMZM2G082037] or LOC100274426 [GRMZM2G113653] or GRMZM2G043695 or LOC100274426 [GRMZM2G113653] or AC206788.3_FGP015 or LOC100274426 [GRMZM2G113653] or LOC100282905 [GRMZM2G058314] or LOC100274426 [GRMZM2G113653] or LOC103626938 [GRMZM2G449019] or LOC100274426 [GRMZM2G113653] or GRMZM2G148277 or LOC100274426 [GRMZM2G113653] or LOC103627130 [GRMZM2G325014] or LOC100274426 [GRMZM2G113653] or LOC100273247 [GRMZM2G325023] or LOC100274426 [GRMZM2G113653] or LOC103627131 [GRMZM2G008935] or LOC100274426 [GRMZM2G113653] or AC200215.3_FGP002 or LOC100274426 [GRMZM2G113653] or LOC103628612 [GRMZM2G412335] or LOC100274426 [GRMZM2G113653] or LOC103628614 [GRMZM2G341770] or LOC100274426 [GRMZM2G113653] or GRMZM2G161625 or LOC100274426 [GRMZM2G113653] or LOC103628618 [GRMZM2G327662] or LOC100274426 [GRMZM2G113653] or GRMZM2G151332 or LOC100274426 [GRMZM2G113653] or LOC100277344 [GRMZM2G085054] or LOC100274426 [GRMZM2G113653] or LOC100281070 [GRMZM2G085854] or LOC100274426 [GRMZM2G113653] or LOC100281121 [GRMZM2G426415] or LOC100274426 [GRMZM2G113653] or LOC100285624 [GRMZM2G007012] or LOC100274426 [GRMZM2G113653] or LOC100216716 [GRMZM2G389944] or LOC100274426 [GRMZM2G113653] or LOC100192114 [GRMZM2G015709] or LOC100274426 [GRMZM2G113653] or LOC103654463 [GRMZM2G301148] or LOC100274426 [GRMZM2G113653] or LOC100383065 [GRMZM2G156026] or LOC100274426 [GRMZM2G113653] or LOC100281891 [GRMZM2G007795] or LOC100274426 [GRMZM2G113653] or AC184831.3_FGP003 or LOC100274426 [GRMZM2G113653] or GRMZM2G131928 or LOC100274426 [GRMZM2G113653] or LOC103649679 [GRMZM2G178209] or LOC100274426 [GRMZM2G113653] or LOC100281698 [GRMZM2G479038] or LOC100274426 [GRMZM2G113653] or LOC100281803 [GRMZM2G338465] or LOC100274426 [GRMZM2G113653] or LOC100279846 [GRMZM2G105991] or LOC100274426 [GRMZM2G113653] or LOC100381705 [GRMZM2G381025] or LOC100274426 [GRMZM2G113653] or GRMZM2G122072 or LOC100274426 [GRMZM2G113653] or LOC107546776 [GRMZM5G888620] or LOC100274426 [GRMZM2G113653] or LOC103645845 [GRMZM2G160523] or LOC100274426 [GRMZM2G113653] or GRMZM2G044884 or LOC100274426 [GRMZM2G113653] or LOC100273051 [GRMZM2G035755] or LOC100274426 [GRMZM2G113653] or LOC103647206 [GRMZM2G463996] or LOC100274426 [GRMZM2G113653] or LOC100194073 [GRMZM2G173926] or LOC100274426 [GRMZM2G113653] or GRMZM2G047910 or LOC100274426 [GRMZM2G113653] or LOC100192877 [GRMZM2G113794] or LOC100274426 [GRMZM2G113653] or LOC103647700 [GRMZM2G415973] or LOC100274426 [GRMZM2G113653] or LOC100217238 [GRMZM2G022242] or LOC100274426 [GRMZM2G113653] or LOC100191964 [GRMZM2G056335] or LOC100274426 [GRMZM2G113653] or LOC100191617 [GRMZM2G372068] or LOC100274426 [GRMZM2G113653] or LOC100283506 [GRMZM2G156127] or LOC100274426 [GRMZM2G113653] or LOC103649648 [GRMZM2G324466] or LOC100274426 [GRMZM2G113653] or GRMZM2G039129 or LOC100274426 [GRMZM2G113653] or bx9 or LOC100274426 [GRMZM2G113653] or LOC100382444 [GRMZM2G179063] or LOC100274426 [GRMZM2G113653] or LOC100283389 [GRMZM2G074395] or LOC103635745 [GRMZM2G074331] or LOC100191999 [GRMZM2G042865] or LOC103635745 [GRMZM2G074331] or LOC100382397 [GRMZM2G074631] or LOC103635745 [GRMZM2G074331] or LOC100383589 [GRMZM2G095807] or LOC103635745 [GRMZM2G074331] or LOC103636673 [GRMZM2G130119] or LOC103635745 [GRMZM2G074331] or LOC100282183 [GRMZM2G036409] or LOC103635745 [GRMZM2G074331] or LOC100381816 [GRMZM2G111344] or LOC103635745 [GRMZM2G074331] or LOC100272862 [GRMZM5G815665] or LOC103635745 [GRMZM2G074331] or LOC103632152 [GRMZM5G892627] or LOC103635745 [GRMZM2G074331] or LOC100384470 [GRMZM2G097030] or LOC103635745 [GRMZM2G074331] or LOC103633813 [GRMZM2G137980] or LOC103635745 [GRMZM2G074331] or LOC100280143 [GRMZM2G117878] or LOC103635745 [GRMZM2G074331] or LOC103633203 [GRMZM2G395508] or LOC103635745 [GRMZM2G074331] or LOC103633204 [GRMZM2G095261] or LOC103635745 [GRMZM2G074331] or LOC100282080 [GRMZM2G155911] or LOC103635745 [GRMZM2G074331] or GRMZM2G455075 or LOC103635745 [GRMZM2G074331] or LOC100193798 [GRMZM2G096412] or LOC103635745 [GRMZM2G074331] or LOC100279546 [GRMZM2G060993] or LOC103635745 [GRMZM2G074331] or LOC100382065 [GRMZM2G067361] or LOC103635745 [GRMZM2G074331] or LOC103630075 [GRMZM2G458776] or LOC103635745 [GRMZM2G074331] or LOC103630127 [GRMZM2G051474] or LOC103635745 [GRMZM2G074331] or LOC100217043 [GRMZM2G037545] or LOC103635745 [GRMZM2G074331] or LOC100273043 [GRMZM2G082037] or LOC103635745 [GRMZM2G074331] or GRMZM2G043695 or LOC103635745 [GRMZM2G074331] or AC206788.3_FGP015 or LOC103635745 [GRMZM2G074331] or LOC100282905 [GRMZM2G058314] or LOC103635745 [GRMZM2G074331] or LOC103626938 [GRMZM2G449019] or LOC103635745 [GRMZM2G074331] or GRMZM2G148277 or LOC103635745 [GRMZM2G074331] or LOC103627130 [GRMZM2G325014] or LOC103635745 [GRMZM2G074331] or LOC100273247 [GRMZM2G325023] or LOC103635745 [GRMZM2G074331] or LOC103627131 [GRMZM2G008935] or LOC103635745 [GRMZM2G074331] or AC200215.3_FGP002 or LOC103635745 [GRMZM2G074331] or LOC103628612 [GRMZM2G412335] or LOC103635745 [GRMZM2G074331] or LOC103628614 [GRMZM2G341770] or LOC103635745 [GRMZM2G074331] or GRMZM2G161625 or LOC103635745 [GRMZM2G074331] or LOC103628618 [GRMZM2G327662] or LOC103635745 [GRMZM2G074331] or GRMZM2G151332 or LOC103635745 [GRMZM2G074331] or LOC100277344 [GRMZM2G085054] or LOC103635745 [GRMZM2G074331] or LOC100281070 [GRMZM2G085854] or LOC103635745 [GRMZM2G074331] or LOC100281121 [GRMZM2G426415] or LOC103635745 [GRMZM2G074331] or LOC100285624 [GRMZM2G007012] or LOC103635745 [GRMZM2G074331] or LOC100216716 [GRMZM2G389944] or LOC103635745 [GRMZM2G074331] or LOC100192114 [GRMZM2G015709] or LOC103635745 [GRMZM2G074331] or LOC103654463 [GRMZM2G301148] or LOC103635745 [GRMZM2G074331] or LOC100383065 [GRMZM2G156026] or LOC103635745 [GRMZM2G074331] or LOC100281891 [GRMZM2G007795] or LOC103635745 [GRMZM2G074331] or AC184831.3_FGP003 or LOC103635745 [GRMZM2G074331] or GRMZM2G131928 or LOC103635745 [GRMZM2G074331] or LOC103649679 [GRMZM2G178209] or LOC103635745 [GRMZM2G074331] or LOC100281698 [GRMZM2G479038] or LOC103635745 [GRMZM2G074331] or LOC100281803 [GRMZM2G338465] or LOC103635745 [GRMZM2G074331] or LOC100279846 [GRMZM2G105991] or LOC103635745 [GRMZM2G074331] or LOC100381705 [GRMZM2G381025] or LOC103635745 [GRMZM2G074331] or GRMZM2G122072 or LOC103635745 [GRMZM2G074331] or LOC107546776 [GRMZM5G888620] or LOC103635745 [GRMZM2G074331] or LOC103645845 [GRMZM2G160523] or LOC103635745 [GRMZM2G074331] or GRMZM2G044884 or LOC103635745 [GRMZM2G074331] or LOC100273051 [GRMZM2G035755] or LOC103635745 [GRMZM2G074331] or LOC103647206 [GRMZM2G463996] or LOC103635745 [GRMZM2G074331] or LOC100194073 [GRMZM2G173926] or LOC103635745 [GRMZM2G074331] or GRMZM2G047910 or LOC103635745 [GRMZM2G074331] or LOC100192877 [GRMZM2G113794] or LOC103635745 [GRMZM2G074331] or LOC103647700 [GRMZM2G415973] or LOC103635745 [GRMZM2G074331] or LOC100217238 [GRMZM2G022242] or LOC103635745 [GRMZM2G074331] or LOC100191964 [GRMZM2G056335] or LOC103635745 [GRMZM2G074331] or LOC100191617 [GRMZM2G372068] or LOC103635745 [GRMZM2G074331] or LOC100283506 [GRMZM2G156127] or LOC103635745 [GRMZM2G074331] or LOC103649648 [GRMZM2G324466] or LOC103635745 [GRMZM2G074331] or GRMZM2G039129 or LOC103635745 [GRMZM2G074331] or bx9 or LOC103635745 [GRMZM2G074331] or LOC100382444 [GRMZM2G179063] or LOC103635745 [GRMZM2G074331] or LOC100283389 [GRMZM2G074395] or LOC100191999 [GRMZM2G042865] or LOC100382397 [GRMZM2G074631] or LOC100191999 [GRMZM2G042865] or LOC100383589 [GRMZM2G095807] or LOC100191999 [GRMZM2G042865] or LOC103636673 [GRMZM2G130119] or LOC100191999 [GRMZM2G042865] or LOC100282183 [GRMZM2G036409] or LOC100191999 [GRMZM2G042865] or LOC100381816 [GRMZM2G111344] or LOC100191999 [GRMZM2G042865] or LOC100272862 [GRMZM5G815665] or LOC100191999 [GRMZM2G042865] or LOC103632152 [GRMZM5G892627] or LOC100191999 [GRMZM2G042865] or LOC100384470 [GRMZM2G097030] or LOC100191999 [GRMZM2G042865] or LOC103633813 [GRMZM2G137980] or LOC100191999 [GRMZM2G042865] or LOC100280143 [GRMZM2G117878] or LOC100191999 [GRMZM2G042865] or LOC103633203 [GRMZM2G395508] or LOC100191999 [GRMZM2G042865] or LOC103633204 [GRMZM2G095261] or LOC100191999 [GRMZM2G042865] or LOC100282080 [GRMZM2G155911] or LOC100191999 [GRMZM2G042865] or GRMZM2G455075 or LOC100191999 [GRMZM2G042865] or LOC100193798 [GRMZM2G096412] or LOC100191999 [GRMZM2G042865] or LOC100279546 [GRMZM2G060993] or LOC100191999 [GRMZM2G042865] or LOC100382065 [GRMZM2G067361] or LOC100191999 [GRMZM2G042865] or LOC103630075 [GRMZM2G458776] or LOC100191999 [GRMZM2G042865] or LOC103630127 [GRMZM2G051474] or LOC100191999 [GRMZM2G042865] or LOC100217043 [GRMZM2G037545] or LOC100191999 [GRMZM2G042865] or LOC100273043 [GRMZM2G082037] or LOC100191999 [GRMZM2G042865] or GRMZM2G043695 or LOC100191999 [GRMZM2G042865] or AC206788.3_FGP015 or LOC100191999 [GRMZM2G042865] or LOC100282905 [GRMZM2G058314] or LOC100191999 [GRMZM2G042865] or LOC103626938 [GRMZM2G449019] or LOC100191999 [GRMZM2G042865] or GRMZM2G148277 or LOC100191999 [GRMZM2G042865] or LOC103627130 [GRMZM2G325014] or LOC100191999 [GRMZM2G042865] or LOC100273247 [GRMZM2G325023] or LOC100191999 [GRMZM2G042865] or LOC103627131 [GRMZM2G008935] or LOC100191999 [GRMZM2G042865] or AC200215.3_FGP002 or LOC100191999 [GRMZM2G042865] or LOC103628612 [GRMZM2G412335] or LOC100191999 [GRMZM2G042865] or LOC103628614 [GRMZM2G341770] or LOC100191999 [GRMZM2G042865] or GRMZM2G161625 or LOC100191999 [GRMZM2G042865] or LOC103628618 [GRMZM2G327662] or LOC100191999 [GRMZM2G042865] or GRMZM2G151332 or LOC100191999 [GRMZM2G042865] or LOC100277344 [GRMZM2G085054] or LOC100191999 [GRMZM2G042865] or LOC100281070 [GRMZM2G085854] or LOC100191999 [GRMZM2G042865] or LOC100281121 [GRMZM2G426415] or LOC100191999 [GRMZM2G042865] or LOC100285624 [GRMZM2G007012] or LOC100191999 [GRMZM2G042865] or LOC100216716 [GRMZM2G389944] or LOC100191999 [GRMZM2G042865] or LOC100192114 [GRMZM2G015709] or LOC100191999 [GRMZM2G042865] or LOC103654463 [GRMZM2G301148] or LOC100191999 [GRMZM2G042865] or LOC100383065 [GRMZM2G156026] or LOC100191999 [GRMZM2G042865] or LOC100281891 [GRMZM2G007795] or LOC100191999 [GRMZM2G042865] or AC184831.3_FGP003 or LOC100191999 [GRMZM2G042865] or GRMZM2G131928 or LOC100191999 [GRMZM2G042865] or LOC103649679 [GRMZM2G178209] or LOC100191999 [GRMZM2G042865] or LOC100281698 [GRMZM2G479038] or LOC100191999 [GRMZM2G042865] or LOC100281803 [GRMZM2G338465] or LOC100191999 [GRMZM2G042865] or LOC100279846 [GRMZM2G105991] or LOC100191999 [GRMZM2G042865] or LOC100381705 [GRMZM2G381025] or LOC100191999 [GRMZM2G042865] or GRMZM2G122072 or LOC100191999 [GRMZM2G042865] or LOC107546776 [GRMZM5G888620] or LOC100191999 [GRMZM2G042865] or LOC103645845 [GRMZM2G160523] or LOC100191999 [GRMZM2G042865] or GRMZM2G044884 or LOC100191999 [GRMZM2G042865] or LOC100273051 [GRMZM2G035755] or LOC100191999 [GRMZM2G042865] or LOC103647206 [GRMZM2G463996] or LOC100191999 [GRMZM2G042865] or LOC100194073 [GRMZM2G173926] or LOC100191999 [GRMZM2G042865] or GRMZM2G047910 or LOC100191999 [GRMZM2G042865] or LOC100192877 [GRMZM2G113794] or LOC100191999 [GRMZM2G042865] or LOC103647700 [GRMZM2G415973] or LOC100191999 [GRMZM2G042865] or LOC100217238 [GRMZM2G022242] or LOC100191999 [GRMZM2G042865] or LOC100191964 [GRMZM2G056335] or LOC100191999 [GRMZM2G042865] or LOC100191617 [GRMZM2G372068] or LOC100191999 [GRMZM2G042865] or LOC100283506 [GRMZM2G156127] or LOC100191999 [GRMZM2G042865] or LOC103649648 [GRMZM2G324466] or LOC100191999 [GRMZM2G042865] or GRMZM2G039129 or LOC100191999 [GRMZM2G042865] or bx9 or LOC100191999 [GRMZM2G042865] or LOC100382444 [GRMZM2G179063] or LOC100191999 [GRMZM2G042865] or LOC100283389 [GRMZM2G074395] or LOC100382397 [GRMZM2G074631] or LOC100383589 [GRMZM2G095807] or LOC100382397 [GRMZM2G074631] or LOC103636673 [GRMZM2G130119] or LOC100382397 [GRMZM2G074631] or LOC100282183 [GRMZM2G036409] or LOC100382397 [GRMZM2G074631] or LOC100381816 [GRMZM2G111344] or LOC100382397 [GRMZM2G074631] or LOC100272862 [GRMZM5G815665] or LOC100382397 [GRMZM2G074631] or LOC103632152 [GRMZM5G892627] or LOC100382397 [GRMZM2G074631] or LOC100384470 [GRMZM2G097030] or LOC100382397 [GRMZM2G074631] or LOC103633813 [GRMZM2G137980] or LOC100382397 [GRMZM2G074631] or LOC100280143 [GRMZM2G117878] or LOC100382397 [GRMZM2G074631] or LOC103633203 [GRMZM2G395508] or LOC100382397 [GRMZM2G074631] or LOC103633204 [GRMZM2G095261] or LOC100382397 [GRMZM2G074631] or LOC100282080 [GRMZM2G155911] or LOC100382397 [GRMZM2G074631] or GRMZM2G455075 or LOC100382397 [GRMZM2G074631] or LOC100193798 [GRMZM2G096412] or LOC100382397 [GRMZM2G074631] or LOC100279546 [GRMZM2G060993] or LOC100382397 [GRMZM2G074631] or LOC100382065 [GRMZM2G067361] or LOC100382397 [GRMZM2G074631] or LOC103630075 [GRMZM2G458776] or LOC100382397 [GRMZM2G074631] or LOC103630127 [GRMZM2G051474] or LOC100382397 [GRMZM2G074631] or LOC100217043 [GRMZM2G037545] or LOC100382397 [GRMZM2G074631] or LOC100273043 [GRMZM2G082037] or LOC100382397 [GRMZM2G074631] or GRMZM2G043695 or LOC100382397 [GRMZM2G074631] or AC206788.3_FGP015 or LOC100382397 [GRMZM2G074631] or LOC100282905 [GRMZM2G058314] or LOC100382397 [GRMZM2G074631] or LOC103626938 [GRMZM2G449019] or LOC100382397 [GRMZM2G074631] or GRMZM2G148277 or LOC100382397 [GRMZM2G074631] or LOC103627130 [GRMZM2G325014] or LOC100382397 [GRMZM2G074631] or LOC100273247 [GRMZM2G325023] or LOC100382397 [GRMZM2G074631] or LOC103627131 [GRMZM2G008935] or LOC100382397 [GRMZM2G074631] or AC200215.3_FGP002 or LOC100382397 [GRMZM2G074631] or LOC103628612 [GRMZM2G412335] or LOC100382397 [GRMZM2G074631] or LOC103628614 [GRMZM2G341770] or LOC100382397 [GRMZM2G074631] or GRMZM2G161625 or LOC100382397 [GRMZM2G074631] or LOC103628618 [GRMZM2G327662] or LOC100382397 [GRMZM2G074631] or GRMZM2G151332 or LOC100382397 [GRMZM2G074631] or LOC100277344 [GRMZM2G085054] or LOC100382397 [GRMZM2G074631] or LOC100281070 [GRMZM2G085854] or LOC100382397 [GRMZM2G074631] or LOC100281121 [GRMZM2G426415] or LOC100382397 [GRMZM2G074631] or LOC100285624 [GRMZM2G007012] or LOC100382397 [GRMZM2G074631] or LOC100216716 [GRMZM2G389944] or LOC100382397 [GRMZM2G074631] or LOC100192114 [GRMZM2G015709] or LOC100382397 [GRMZM2G074631] or LOC103654463 [GRMZM2G301148] or LOC100382397 [GRMZM2G074631] or LOC100383065 [GRMZM2G156026] or LOC100382397 [GRMZM2G074631] or LOC100281891 [GRMZM2G007795] or LOC100382397 [GRMZM2G074631] or AC184831.3_FGP003 or LOC100382397 [GRMZM2G074631] or GRMZM2G131928 or LOC100382397 [GRMZM2G074631] or LOC103649679 [GRMZM2G178209] or LOC100382397 [GRMZM2G074631] or LOC100281698 [GRMZM2G479038] or LOC100382397 [GRMZM2G074631] or LOC100281803 [GRMZM2G338465] or LOC100382397 [GRMZM2G074631] or LOC100279846 [GRMZM2G105991] or LOC100382397 [GRMZM2G074631] or LOC100381705 [GRMZM2G381025] or LOC100382397 [GRMZM2G074631] or GRMZM2G122072 or LOC100382397 [GRMZM2G074631] or LOC107546776 [GRMZM5G888620] or LOC100382397 [GRMZM2G074631] or LOC103645845 [GRMZM2G160523] or LOC100382397 [GRMZM2G074631] or GRMZM2G044884 or LOC100382397 [GRMZM2G074631] or LOC100273051 [GRMZM2G035755] or LOC100382397 [GRMZM2G074631] or LOC103647206 [GRMZM2G463996] or LOC100382397 [GRMZM2G074631] or LOC100194073 [GRMZM2G173926] or LOC100382397 [GRMZM2G074631] or GRMZM2G047910 or LOC100382397 [GRMZM2G074631] or LOC100192877 [GRMZM2G113794] or LOC100382397 [GRMZM2G074631] or LOC103647700 [GRMZM2G415973] or LOC100382397 [GRMZM2G074631] or LOC100217238 [GRMZM2G022242] or LOC100382397 [GRMZM2G074631] or LOC100191964 [GRMZM2G056335] or LOC100382397 [GRMZM2G074631] or LOC100191617 [GRMZM2G372068] or LOC100382397 [GRMZM2G074631] or LOC100283506 [GRMZM2G156127] or LOC100382397 [GRMZM2G074631] or LOC103649648 [GRMZM2G324466] or LOC100382397 [GRMZM2G074631] or GRMZM2G039129 or LOC100382397 [GRMZM2G074631] or bx9 or LOC100382397 [GRMZM2G074631] or LOC100382444 [GRMZM2G179063] or LOC100382397 [GRMZM2G074631] or LOC100283389 [GRMZM2G074395] or LOC100383589 [GRMZM2G095807] or LOC103636673 [GRMZM2G130119] or LOC100383589 [GRMZM2G095807] or LOC100282183 [GRMZM2G036409] or LOC100383589 [GRMZM2G095807] or LOC100381816 [GRMZM2G111344] or LOC100383589 [GRMZM2G095807] or LOC100272862 [GRMZM5G815665] or LOC100383589 [GRMZM2G095807] or LOC103632152 [GRMZM5G892627] or LOC100383589 [GRMZM2G095807] or LOC100384470 [GRMZM2G097030] or LOC100383589 [GRMZM2G095807] or LOC103633813 [GRMZM2G137980] or LOC100383589 [GRMZM2G095807] or LOC100280143 [GRMZM2G117878] or LOC100383589 [GRMZM2G095807] or LOC103633203 [GRMZM2G395508] or LOC100383589 [GRMZM2G095807] or LOC103633204 [GRMZM2G095261] or LOC100383589 [GRMZM2G095807] or LOC100282080 [GRMZM2G155911] or LOC100383589 [GRMZM2G095807] or GRMZM2G455075 or LOC100383589 [GRMZM2G095807] or LOC100193798 [GRMZM2G096412] or LOC100383589 [GRMZM2G095807] or LOC100279546 [GRMZM2G060993] or LOC100383589 [GRMZM2G095807] or LOC100382065 [GRMZM2G067361] or LOC100383589 [GRMZM2G095807] or LOC103630075 [GRMZM2G458776] or LOC100383589 [GRMZM2G095807] or LOC103630127 [GRMZM2G051474] or LOC100383589 [GRMZM2G095807] or LOC100217043 [GRMZM2G037545] or LOC100383589 [GRMZM2G095807] or LOC100273043 [GRMZM2G082037] or LOC100383589 [GRMZM2G095807] or GRMZM2G043695 or LOC100383589 [GRMZM2G095807] or AC206788.3_FGP015 or LOC100383589 [GRMZM2G095807] or LOC100282905 [GRMZM2G058314] or LOC100383589 [GRMZM2G095807] or LOC103626938 [GRMZM2G449019] or LOC100383589 [GRMZM2G095807] or GRMZM2G148277 or LOC100383589 [GRMZM2G095807] or LOC103627130 [GRMZM2G325014] or LOC100383589 [GRMZM2G095807] or LOC100273247 [GRMZM2G325023] or LOC100383589 [GRMZM2G095807] or LOC103627131 [GRMZM2G008935] or LOC100383589 [GRMZM2G095807] or AC200215.3_FGP002 or LOC100383589 [GRMZM2G095807] or LOC103628612 [GRMZM2G412335] or LOC100383589 [GRMZM2G095807] or LOC103628614 [GRMZM2G341770] or LOC100383589 [GRMZM2G095807] or GRMZM2G161625 or LOC100383589 [GRMZM2G095807] or LOC103628618 [GRMZM2G327662] or LOC100383589 [GRMZM2G095807] or GRMZM2G151332 or LOC100383589 [GRMZM2G095807] or LOC100277344 [GRMZM2G085054] or LOC100383589 [GRMZM2G095807] or LOC100281070 [GRMZM2G085854] or LOC100383589 [GRMZM2G095807] or LOC100281121 [GRMZM2G426415] or LOC100383589 [GRMZM2G095807] or LOC100285624 [GRMZM2G007012]

9. 3'-Phosphoadenylylsulfate quercetin 3-sulfotransferase
   3'-Phosphoadenylyl Sulfate + Quercetin => 3-5-ADP + Quercetin 3-Sulfate  ( Mesophyll cytosol)
   Genes: LOC100280082 [GRMZM2G152179] or LOC100283138 [GRMZM2G054509] or LOC100280082 [GRMZM2G152179] or GRMZM2G347146 or LOC100280082 [GRMZM2G152179] or LOC100284251 [GRMZM2G341959] or LOC100283138 [GRMZM2G054509] or GRMZM2G347146 or LOC100283138 [GRMZM2G054509] or LOC100284251 [GRMZM2G341959] or GRMZM2G347146 or LOC100284251 [GRMZM2G341959]

10. 3'-Phosphoadenylylsulfate quercetin-3-sulfate 3'-sulfotransferase
   3'-Phosphoadenylyl Sulfate + Quercetin 3-Sulfate => 3-5-ADP + Quercetin 3,3'-Bissulfate  ( Mesophyll cytosol)

11. 3'-Phosphoadenylylsulfate quercetin-3,3'-bissulfate 7-sulfotransferase
   3'-Phosphoadenylyl Sulfate + Quercetin 3,3'-Bissulfate => 3-5-ADP + Quercetin 3,3',7-Trissulfate  ( Mesophyll cytosol)

12. 3'-Phosphoadenylylsulfate quercetin-3-sulfate 4'-sulfotransferase
   3'-Phosphoadenylyl Sulfate + Quercetin 3-Sulfate => 3-5-ADP + Quercetin 3,4'-Bissulfate  ( Mesophyll cytosol)

13. 3'-phosphoadenylyl-sulfate quercetin-3,3'-bissulfate 7-sulfotransferase
   3'-Phosphoadenylyl Sulfate + Quercetin 3,4'-Bissulfate => Quercetin 3,4',7-Trissulfate + 3-5-ADP  ( Mesophyll cytosol)